Cardiolipin Biosynthesis CL(16:1(9Z)/20:2(11Z,14Z)/20:2(11Z,14Z)/22:5(4Z,7Z,10Z,13Z,16Z)) (SMP0210689)

Organism: Homo sapiens
Category: Metabolite Pathway / Metabolic

Description:
Cardiolipin (CL) is an important component of the inner mitochondrial membrane where it constitutes about 20% of the total lipid composition. It is essential for the optimal function of numerous enzymes that are involved in mitochondrial energy metabolism (Wikipedia). Cardiolipin biosynthesis occurs mainly in the mitochondria, but there also exists an alternative synthesis route for CDP-diacylglycerol that takes place in the endoplasmic reticulum. This second route may supplement this pathway. All membrane-localized enzymes are coloured dark green in the image. First, dihydroxyacetone phosphate (or glycerone phosphate) from glycolysis is used by the cytosolic enzyme glycerol-3-phosphate dehydrogenase [NAD(+)] to synthesize sn-glycerol 3-phosphate. Second, the mitochondrial outer membrane enzyme glycerol-3-phosphate acyltransferase esterifies an acyl-group to the sn-1 position of sn-glycerol 3-phosphate to form 1-acyl-sn-glycerol 3-phosphate (lysophosphatidic acid or LPA). Third, the enzyme 1-acyl-sn-glycerol-3-phosphate acyltransferase converts LPA into phosphatidic acid (PA or 1,2-diacyl-sn-glycerol 3-phosphate) by esterifying an acyl-group to the sn-2 position of the glycerol backbone. PA is then transferred to the inner mitochondrial membrane to continue cardiolipin synthesis. Fourth, magnesium-dependent phosphatidate cytidylyltransferase catalyzes the conversion of PA into CDP-diacylglycerol. Fifth, CDP-diacylglycerol--glycerol-3-phosphate 3-phosphatidyltransferase synthesizes phosphatidylglycerophosphate (PGP). Sixth, phosphatidylglycerophosphatase and protein-tyrosine phosphatase dephosphorylates PGP to form phosphatidylglycerol (PG). Last, cardiolipin synthase catalyzes the synthesis of cardiolipin by transferring a phosphatidyl group from a second CDP-diacylglycerol to PG. It requires a divalent metal cation cofactor.

Proteins:
Glycerol-3-phosphate dehydrogenase [NAD(+)], cytoplasmic (GPD1, P21695); 1-Acyl-sn-glycerol-3-phosphate acyltransferase epsilon (AGPAT5, Q9NUQ2); Phosphatidate cytidylyltransferase 2 (CDS2, O95674); CDP-diacylglycerol--glycerol-3-phosphate 3-phosphatidyltransferase, mitochondrial (PGS1, Q32NB8); Phosphatidylglycerophosphatase and protein-tyrosine phosphatase 1 (PTPMT1, Q8WUK0); Cardiolipin synthase (CRLS1, Q9UJA2); Glycerol-3-phosphate acyltransferase

Genes in the diagram:
GPAM

Metabolites:
Coenzyme A; Cytidine monophosphate; Cytidine triphosphate; Dihydroxyacetone phosphate; Eicosadienoyl-CoA; Glycerol 3-phosphate; Hydrogen Ion; LysoPA(16:1(9Z)/0:0); NAD; NADH; PA(16:1(9Z)/20:2(11Z,14Z)); PG(16:0/16:0); Phosphate; Pyrophosphate; Water

Reactions among these elements:
1. Dihydroxyacetone phosphate + NADH => Glycerol 3-phosphate + NAD; catalyst: Glycerol-3-phosphate dehydrogenase [NAD(+)], cytoplasmic (GPD1)
2. LysoPA(16:1(9Z)/0:0) + Eicosadienoyl-CoA => Coenzyme A + PA(16:1(9Z)/20:2(11Z,14Z)); catalyst: 1-Acyl-sn-glycerol-3-phosphate acyltransferase epsilon

References:
PMID 16678169, PMID 21173190, PMID 22409430, PMID 18238778, PMID 16460752, PMID 24549054, PMID 7772607, PMID 14702039, PMID 17974005